Phenylalanine, tyrosine and tryptophan biosynthesis in Corynebacterium sp. HMSC05H05
Subsystem of 1581119.0 (lanl/friendlyNets), a genome-scale metabolic model of Corynebacterium sp. HMSC05H05. It holds 18 reactions and 16 genes.
The model file names no subsystems; reactions are grouped by the subsystem or pathway that their identifiers have in BiGG, VMH, KEGG or MetaCyc, so a group may be only a fragment of its pathway.

1. L-arogenate:NADP+ oxidoreductase, EC 1.3.1.78, 1.3.1.79
   Pretyrosine + NADP => L-Tyrosine + NADPH + CO2  (cytosol)
   Genes: WP_141741291.1

2. ATP:shikimate 3-phosphotransferase, EC 2.7.1.71
   Shikimate + ATP => 3-phosphoshikimate + ADP + H+  (cytosol)
   Genes: WP_070474541.1

3. Phosphoenolpyruvate:3-phosphoshikimate 5-O-(1-carboxyvinyl)-transferase, EC 2.5.1.19
   Phosphoenolpyruvate + 3-phosphoshikimate <=> Phosphate + 5-O--1-Carboxyvinyl-3-phosphoshikimate  (cytosol)
   Genes: WP_210383741.1

4. 5-O-(1-Carboxyvinyl)-3-phosphoshikimate phosphate-lyase (chorismate-forming), EC 4.2.3.5
   5-O--1-Carboxyvinyl-3-phosphoshikimate => Phosphate + Chorismate  (cytosol)
   Genes: WP_070474538.1

5. Chorismate pyruvate-lyase (amino-accepting), EC 4.1.3.27
   Chorismate + L-Glutamine => Anthranilate + Pyruvate + L-Glutamate + H+  (cytosol)
   Genes: WP_070475446.1 and WP_070475444.1

6. N-(5-Phospho-D-ribosyl)anthranilate:pyrophosphate phosphoribosyl-transferase, EC 2.4.2.18
   Anthranilate + PRPP => N-5-phosphoribosyl-anthranilate + PPi + H+  (cytosol)
   Genes: WP_070475443.1

7. Chorismate pyruvatemutase, EC 5.4.99.5
   Chorismate => Prephenate  (cytosol)
   Genes: WP_070472910.1 or WP_070471932.1

8. Prephenate:NAD+ oxidoreductase(decarboxylating), EC 1.3.1.12
   Prephenate + NAD => p-hydroxyphenylpyruvate + NADH + CO2  (cytosol)
   Genes: WP_210383741.1

9. prephenate hydro-lyase (decarboxylating; phenylpyruvate-forming), EC 4.2.1.51, 4.2.1.91
   H+ + Prephenate => Phenylpyruvate + H2O + CO2  (cytosol)
   Genes: WP_070472910.1 or WP_070471932.1

10. chorismate pyruvate-lyase (amino-accepting; anthranilate-forming), EC 4.1.3.27
   NH3 + Chorismate => H2O + Pyruvate + H+ + Anthranilate  (cytosol)
   Genes: WP_070475446.1 and WP_070475444.1

11. Shikimate:NADP+ 3-oxidoreductase, EC 1.1.1.25, 1.1.1.282
   NADP + Shikimate <=> 3-Dehydroshikimate + NADPH + H+  (cytosol)
   Genes: WP_070474440.1

12. Phosphoenolpyruvate:D-erythrose-4-phosphate C-(1-carboxyvinyl)transferase (phosphate hydrolysing, 2-carboxy-2-oxoethyl-forming), EC 2.5.1.54, 4.1.2.15
   H2O + Phosphoenolpyruvate + D-Erythrose4-phosphate => Phosphate + DAHP  (cytosol)
   Genes: WP_070475146.1

13. 2-Dehydro-3-deoxy-D-arabino-heptonate 7-phosphate phosphate-lyase (cyclyzing), EC 4.2.3.4
   DAHP => 5-Dehydroquinate + Phosphate  (cytosol)
   Genes: WP_070474446.1

14. 3-Dehydroquinate hydro-lyase, EC 4.2.1.10
   5-Dehydroquinate => H2O + 3-Dehydroshikimate  (cytosol)
   Genes: WP_070474449.1

15. 1-(2-Carboxyphenylamino)-1-deoxy-D-ribulose-5-phosphate carboxy-lyase(cyclizing), EC 4.1.1.48
   1-(2-carboxyphenylamino)-1-deoxyribulose 5-phosphate + H+ => H2O + CO2 + Indoleglycerol phosphate  (cytosol)
   Genes: WP_070475195.1

16. (1S,2R)-1-C-(indol-3-yl)glycerol 3-phosphate D-glyceraldehyde-3-phosphate-lyase, EC 4.1.2.8, 4.2.1.20
   Indoleglycerol phosphate <=> Glyceraldehyde3-phosphate + indol  (cytosol)
   Genes: WP_070475442.1 and WP_070475440.1

17. L-serine hydro-lyase (adding indole; L-tryptophan-forming), EC 4.2.1.122, 4.2.1.20
   L-Serine + indol => L-Tryptophan + H2O  (cytosol)
   Genes: WP_070475442.1 and WP_070475440.1

18. L-arogenate:NAD+ oxidoreductase, EC 1.3.1.43, 1.3.1.79
   NAD + Pretyrosine => NADH + CO2 + L-Tyrosine  (cytosol)
   Genes: WP_141741291.1